adenosine ribonucleotides de novo biosynthesis in Anaerostipes caccae L1-92
Subsystem of Generated by homology with MetaCyc database (JunGeng/Microbiota-D3), a genome-scale metabolic model of Anaerostipes caccae L1-92. It holds 3 reactions and 3 genes.

reaction | equation | compartment | EC | gene rule | PMID
adenylosuccinate synthetase;adenylosuccinate synthase | GTP + IMP + L-aspartate => adenylo-succinate + GDP + 2 H+ + phosphate | system | 6.3.4.4 | WP_006566524.1 | -
adenylosuccinate lyase | adenylo-succinate <=> AMP + fumarate | system | 4.3.2.2 | purB | -
adenylate kinase;AMP kinase | AMP + ATP <=> 2 ADP | system | 2.7.4.3 | LCQ53_RS05555 | -